Phenylpropanoid biosynthesis in an organism or community that the file does not name
Subsystem of S3_minglc_871_04-11-2021 (andreas-wagner-uzh/community-assembly-2022), a genome-scale metabolic model of an organism or community that the file does not name. It holds 5 reactions.
The model file names no subsystems; reactions are grouped by the subsystem or pathway that their identifiers have in BiGG, VMH, KEGG or MetaCyc, so a group may be only a fragment of its pathway.

1. trans-Cinnamate:CoA ligase (AMP-forming)
   ATP + CoA + cinnm => PPi + AMP + Cinnamoyl-CoA  (cytosol)

2. Coniferyl aldehyde:NADP+ oxidoreductase (CoA-cinnamoylating)
   NADPH + H+ + Feruloyl-CoA => NADP + CoA + Ferulaldehyde  (cytosol)

3. Coniferyl aldehyde:NAD oxidoreductase
   H2O + NAD + Ferulaldehyde => NADH + H+ + Ferulate  (cytosol)

4. S-Adenosyl-L-methionine:3,4-dihydroxy-trans-cinnamate
   S-Adenosyl-L-methionine + Caffeate => S-Adenosyl-homocysteine + Ferulate  (cytosol)

5. 2-Aminomuconate aminohydrolase
   NADPH + H+ + Sinapoyl-CoA => NADP + CoA + Sinapaldehyde  (cytosol)